A KEGG organism pathway
Organism: Streptomyces sp. RPA4-5 (Prokaryotes > Bacteria > Actinomycetota > Streptomyces)
The steps and any description are KEGG's general ones. This genome's genes are matched to them by orthology.

Reaction sequence 1 (genes listed for only part of it)
1) Pyruvate => (R)-2-Methylmalate. Reaction R07399. No gene is listed for this step.
2) (R)-2-Methylmalate <=> 2-Methylmaleate. (R)-2-Methylmalate <=> 2-Methylmaleate + H2O (R03896, EC 4.2.1.35). Catalysed by 3-isopropylmalate/(R)-2-methylmalate dehydratase large subunit: HEP86_03765, leuC (HEP86_28685); 3-isopropylmalate/(R)-2-methylmalate dehydratase small subunit: HEP86_03750, leuD (HEP86_28690).
3) 2-Methylmaleate <=> D-erythro-3-Methylmalate. 2-Methylmaleate + H2O <=> D-erythro-3-Methylmalate (R03898, EC 4.2.1.35). Catalysed by 3-isopropylmalate/(R)-2-methylmalate dehydratase large subunit: HEP86_03765, leuC; 3-isopropylmalate/(R)-2-methylmalate dehydratase small subunit: HEP86_03750, leuD.
4) D-erythro-3-Methylmalate <=> 2-Oxobutanoate. 2-Oxobutanoate + CO2 + NADH + H+ <=> D-erythro-3-Methylmalate + NAD+ (R00994, EC 1.1.1.85). Catalysed by 3-isopropylmalate dehydrogenase: HEP86_28515.

Further reactions
Pyruvate => (S)-2-Acetolactate. (S)-2-Acetolactate + CO2 <=> 2 Pyruvate (R00226, EC 2.2.1.6). Catalysed by acetolactate synthase I/II/III large subunit: HEP86_28430; acetolactate synthase I/III small subunit: ilvN (HEP86_28435).
Propanoyl-CoA + Glyoxylate <=> L-erythro-3-Methylmalyl-CoA (R00934, EC 4.1.3.24). Catalysed by malyl-CoA/(S)-citramalyl-CoA lyase: HEP86_38235.
Itaconate <=> Itaconyl-CoA. ATP + Itaconate + CoA <=> ADP + Orthophosphate + Itaconyl-CoA (R02404, EC 6.2.1.5). Catalysed by succinyl-CoA synthetase alpha subunit: sucD (HEP86_24965); succinyl-CoA synthetase beta subunit: sucC (HEP86_24960).
Itaconyl-CoA <=> Itaconate. Succinyl-CoA + Itaconate <=> Succinate + Itaconyl-CoA (R02407, EC 2.8.3.-). Catalysed by itaconate CoA-transferase: HEP86_02125.
(3S)-Citramalyl-CoA <=> Pyruvate. (3S)-Citramalyl-CoA <=> Acetyl-CoA + Pyruvate (R00237, EC 4.1.3.25). Catalysed by malyl-CoA/(S)-citramalyl-CoA lyase: HEP86_38235.
(3S)-Citramalyl-CoA <=> Itaconyl-CoA. (3S)-Citramalyl-CoA <=> Itaconyl-CoA + H2O (R02491, EC 4.2.1.56). Catalysed by itaconyl-CoA hydratase: HEP86_02135.
(S)-2-Methylmalate <=> (3S)-Citramalyl-CoA. Succinyl-CoA + (S)-2-Methylmalate <=> Succinate + (3S)-Citramalyl-CoA (R03154, EC 2.8.3.22). Catalysed by itaconate CoA-transferase: HEP86_02125.

Compounds on the reference map, across all species
Pyruvate; Acetyl-CoA; L-Glutamate; 2-Oxoglutarate; Acetate; Glyoxylate; Propanoyl-CoA; 2-Oxobutanoate; cis-Aconitate; Itaconate; Itaconyl-CoA; 4-Methylene-L-glutamate; (R)-Acetoin; (3S)-Citramalyl-CoA; 4-Methylene-L-glutamine; Mesaconate; 2-Methylmaleate; trans-Aconitate; (R)-2-Methylmalate; (S)-2-Methylmalate; 2-Hydroxyglutarate; Propanoyl phosphate; L-threo-3-Methylaspartate; (S)-2-Acetolactate; L-erythro-3-Methylmalyl-CoA; 2-Methylfumaryl-CoA; L-threo-3-Methylmalate; Methyloxaloacetate; D-threo-3-Methylmalate; D-erythro-3-Methylmalate; Parapyruvate; 4-Hydroxy-4-methylglutamate; 4-Methylene-2-oxoglutarate; 4-Methyl-L-glutamate; 2-Hydroxyparaconate

This pathway is C5-Branched dibasic acid metabolism - Streptomyces sp. RPA4-5.
KEGG pathway srpa00660
Class: Metabolism > Carbohydrate metabolism

Related pathways
Glycolysis / Gluconeogenesis; Citrate cycle (TCA cycle); Alanine, aspartate and glutamate metabolism; Valine, leucine and isoleucine biosynthesis; Pyruvate metabolism; Propanoate metabolism; Nicotinate and nicotinamide metabolism
